AGORA2 Escherichia coli O121 H19 str MT 2: Peptide metabolism
Organism: Escherichia coli O121 H19 str MT 2
18 reactions and 8 genes.

- L-alanyl-L-aspartate + H2O <-> L-alanine + L-aspartate in the cytosol. Hydrolysis of L-alanyl-L-aspartate (EC 3.4.11.23), encoded by KES_RS0105225 or KES_RS0122130 or KES_RS0108570 or KES_RS0109785 or KES_RS0111025 or KES_RS0116020 or KES_RS0109220 or (KES_RS0116020 or KES_RS0121615).
- L-alanyl-L-glutamine + H2O <-> L-alanine + L-glutamine in the cytosol. Hydrolysis of L-alanyl-L-glutamine (EC 3.4.11.23), encoded by KES_RS0105225 or KES_RS0122130 or KES_RS0108570 or KES_RS0109785 or KES_RS0111025 or KES_RS0116020 or KES_RS0109220 or (KES_RS0116020 or KES_RS0121615).
- L-alanyl-L-glutamate + H2O <-> L-alanine + L-glutamate in the cytosol. Hydrolysis of L-alanyl-L-glutamate (EC 3.4.11.23), encoded by KES_RS0105225 or KES_RS0122130 or KES_RS0108570 or KES_RS0109785 or KES_RS0111025 or KES_RS0116020 or KES_RS0109220 or (KES_RS0116020 or KES_RS0121615).
- L-alanylglycine + H2O <-> L-alanine + Glycine in the cytosol. Hydrolysis of L-alanylglycine (EC 3.4.11.23), encoded by KES_RS0105225 or KES_RS0122130 or KES_RS0108570 or KES_RS0109785 or KES_RS0111025 or KES_RS0116020 or KES_RS0109220 or (KES_RS0116020 or KES_RS0121615).
- L-alanyl-L-histidine + H2O <-> L-alanine + L-histidine in the cytosol. Hydrolysis of L-alanyl-L-histidine (EC 3.4.11.23), encoded by KES_RS0105225 or KES_RS0122130 or KES_RS0108570 or KES_RS0109785 or KES_RS0111025 or KES_RS0116020 or KES_RS0109220 or (KES_RS0116020 or KES_RS0121615).
- L-alanyl-L-leucine + H2O <-> L-alanine + L-leucine in the cytosol. Hydrolysis of L-alanyl-L-leucine (EC 3.4.11.23), encoded by KES_RS0105225 or KES_RS0122130 or KES_RS0108570 or KES_RS0109785 or KES_RS0111025 or KES_RS0116020 or KES_RS0109220 or (KES_RS0121615 or KES_RS0116020).
- L-alanyl-L-threonine + H2O <-> L-alanine + L-threonine in the cytosol. Hydrolysis of L-alanyl-L-threonine (EC 3.4.11.23), encoded by KES_RS0105225 or KES_RS0122130 or KES_RS0108570 or KES_RS0109785 or KES_RS0111025 or KES_RS0116020 or KES_RS0109220 or (KES_RS0116020 or KES_RS0121615).
- H2O + L-methionyl-L-alanine <-> L-alanine + L-methionine in the cytosol. Hydrolysis of L-methionyl-L-alanine (EC 3.4.11.23), encoded by KES_RS0105225 or KES_RS0122130 or KES_RS0108570 or KES_RS0109785 or KES_RS0111025 or KES_RS0116020 or KES_RS0109220 or (KES_RS0121615 or KES_RS0116020).
- Glycyl-L-methionine + H2O <-> Glycine + L-methionine in the cytosol. Hydrolysis of Glycyl-L-methionine (EC 3.4.11.23), encoded by KES_RS0105225 or KES_RS0122130 or KES_RS0108570 or KES_RS0109785 or KES_RS0111025 or KES_RS0116020 or KES_RS0109220 or (KES_RS0121615 or KES_RS0116020).
- Glycyl-L-asparagine + H2O <-> L-asparagine + Glycine in the cytosol. Hydrolysis of Glycyl-L-asparagine (EC 3.4.11.23), encoded by KES_RS0105225 or KES_RS0122130 or KES_RS0108570 or KES_RS0109785 or KES_RS0111025 or KES_RS0116020 or KES_RS0109220 or (KES_RS0121615 or KES_RS0116020).
- Glycyl-L-aspartate + H2O <-> L-aspartate + Glycine in the cytosol. Hydrolysis of Glycyl-L-aspartate (EC 3.4.11.23), encoded by KES_RS0105225 or KES_RS0122130 or KES_RS0108570 or KES_RS0109785 or KES_RS0111025 or KES_RS0116020 or KES_RS0109220 or (KES_RS0121615 or KES_RS0116020).
- Glycyl-L-glutamine + H2O <-> L-glutamine + Glycine in the cytosol. Hydrolysis of Glycyl-L-glutamine (EC 3.4.11.23), encoded by KES_RS0105225 or KES_RS0122130 or KES_RS0108570 or KES_RS0109785 or KES_RS0111025 or KES_RS0116020 or KES_RS0109220 or (KES_RS0116020 or KES_RS0121615).
- Glycyl-L-glutamate + H2O <-> L-glutamate + Glycine in the cytosol. Hydrolysis of Glycyl-L-glutamate (EC 3.4.11.23), encoded by KES_RS0105225 or KES_RS0122130 or KES_RS0108570 or KES_RS0109785 or KES_RS0111025 or KES_RS0116020 or KES_RS0109220 or (KES_RS0121615 or KES_RS0116020).
- Glycylleucine + H2O <-> Glycine + L-leucine in the cytosol. Hydrolysis of Glycylleucine (EC 3.4.11.2), encoded by KES_RS0105225 or KES_RS0122130 or KES_RS0108570 or KES_RS0109785 or KES_RS0111025 or KES_RS0116020 or KES_RS0109220 or (KES_RS0116020 or KES_RS0121615).
- Glycylphenylalanine + H2O <-> Glycine + L-phenylalanine in the cytosol. Hydrolysis of Glycylphenylalanine (EC 3.4.11.2), encoded by KES_RS0105225 or KES_RS0122130 or KES_RS0108570 or KES_RS0109785 or KES_RS0111025 or KES_RS0116020 or KES_RS0109220 or (KES_RS0116020 or KES_RS0121615).
- Glycylproline + H2O <-> Glycine + L-proline in the cytosol. Hydrolysis of Prolylglycine (EC 3.4.13.18), encoded by KES_RS0105225 or KES_RS0122130 or KES_RS0108570 or KES_RS0109785 or KES_RS0111025 or KES_RS0116020 or KES_RS0109220 or (KES_RS0116020 or KES_RS0121615).
- Glycyl-L-tyrosine + H2O <-> Glycine + L-tyrosine in the cytosol. Hydrolysis of Glycyl-L-tyrosine (EC 3.4.11.23), encoded by KES_RS0105225 or KES_RS0122130 or KES_RS0108570 or KES_RS0109785 or KES_RS0111025 or KES_RS0116020 or KES_RS0109220 or (KES_RS0121615 or KES_RS0116020).
- Gly-Cys + H2O -> L-cysteine + Glycine in the cytosol. Gly-Cys aminopeptidase, encoded by KES_RS0105225 or KES_RS0122130 or KES_RS0108570 or KES_RS0109785 or KES_RS0111025 or KES_RS0116020 or KES_RS0109220 or (KES_RS0121615 or KES_RS0116020).

Genes: KES_RS0105225, KES_RS0122130, KES_RS0108570, KES_RS0109785, KES_RS0111025, KES_RS0116020, KES_RS0109220, KES_RS0121615